A KEGG organism pathway
Organism: Salmonella enterica subsp. enterica serovar Typhimurium 14028S (Prokaryotes > Bacteria > Enterobacteria > Salmonella)
Genes are placed on KEGG's reference pathway by orthology. The organism may not use every step.

## Reaction sequence 1
(1) GTP => 2,5-Diamino-6-(5-phospho-D-ribosylamino)pyrimidin-4(3H)-one. GTP + 4 H2O <=> Formate + 2,5-Diamino-6-(5-phospho-D-ribosylamino)pyrimidin-4(3H)-one + 2 Orthophosphate (R00425, EC 3.5.4.25). Catalysed by GTP cyclohydrolase II: ribA (STM14_2069).
(2) 2,5-Diamino-6-(5-phospho-D-ribosylamino)pyrimidin-4(3H)-one => 5-Amino-6-(5'-phosphoribosylamino)uracil. 2,5-Diamino-6-(5-phospho-D-ribosylamino)pyrimidin-4(3H)-one + H2O <=> 5-Amino-6-(5'-phosphoribosylamino)uracil + Ammonia (R03459, EC 3.5.4.26). Catalysed by diaminohydroxyphosphoribosylaminopyrimidine deaminase / 5-amino-6-(5-phosphoribosylamino)uracil reductase: ribD (STM14_0493).
(3) 5-Amino-6-(5'-phosphoribosylamino)uracil => 5-Amino-6-(5'-phospho-D-ribitylamino)uracil. 5-Amino-6-(5'-phospho-D-ribitylamino)uracil + NADP+ <=> 5-Amino-6-(5'-phosphoribosylamino)uracil + NADPH + H+ (R03458, EC 1.1.1.193). Catalysed by diaminohydroxyphosphoribosylaminopyrimidine deaminase / 5-amino-6-(5-phosphoribosylamino)uracil reductase: ribD.
(4) 5-Amino-6-(5'-phospho-D-ribitylamino)uracil => 5-Amino-6-(1-D-ribitylamino)uracil. 5-Amino-6-(5'-phospho-D-ribitylamino)uracil + H2O <=> 5-Amino-6-(1-D-ribitylamino)uracil + Orthophosphate (R07280, EC 3.1.3.104). Catalysed by FMN hydrolase / 5-amino-6-(5-phospho-D-ribitylamino)uracil phosphatase: STM14_1017; FMN hydrolase / 5-amino-6-(5-phospho-D-ribitylamino)uracil phosphatase: yigB (STM14_4751).
(5) New starting compound: D-Ribulose 5-phosphate => L-3,4-Dihydroxybutan-2-one 4-phosphate. D-Ribulose 5-phosphate <=> L-3,4-Dihydroxybutan-2-one 4-phosphate + Formate (R07281, EC 4.1.99.12). Catalysed by 3,4-dihydroxy 2-butanone 4-phosphate synthase: ribB (STM14_3869).
(6) 5-Amino-6-(1-D-ribitylamino)uracil + L-3,4-Dihydroxybutan-2-one 4-phosphate => 6,7-Dimethyl-8-(D-ribityl)lumazine. 5-Amino-6-(1-D-ribitylamino)uracil + L-3,4-Dihydroxybutan-2-one 4-phosphate <=> 6,7-Dimethyl-8-(D-ribityl)lumazine + 2 H2O + Orthophosphate (R04457, EC 2.5.1.78). Catalysed by 6,7-dimethyl-8-ribityllumazine synthase: ribH (STM14_0494).
(7) 6,7-Dimethyl-8-(D-ribityl)lumazine => Riboflavin. 2 6,7-Dimethyl-8-(D-ribityl)lumazine <=> Riboflavin + 5-Amino-6-(1-D-ribitylamino)uracil (R00066, EC 2.5.1.9). Catalysed by riboflavin synthase: ribE (STM14_1723).
(8) Riboflavin => FMN. ATP + Riboflavin <=> ADP + FMN (R00549, EC 2.7.1.26). Catalysed by riboflavin kinase / FMN adenylyltransferase: ribF (STM14_0054).
(9) FMN => FAD. ATP + FMN <=> Diphosphate + FAD (R00161, EC 2.7.7.2). Catalysed by riboflavin kinase / FMN adenylyltransferase: ribF.

## Further reactions
  FMN => Riboflavin. FMN + H2O <=> Riboflavin + Orthophosphate (R00548, EC 3.1.3.102, 3.1.3.2). Catalysed by acid phosphatase (class B): aphA (STM14_5107); acid phosphatase (class A): phoN (STM14_5193); FMN hydrolase / 5-amino-6-(5-phospho-D-ribitylamino)uracil phosphatase: STM14_1017; FMN hydrolase / 5-amino-6-(5-phospho-D-ribitylamino)uracil phosphatase: yigB.
  Riboflavin => Reduced riboflavin. Reduced riboflavin + NADP+ <=> Riboflavin + NADPH + H+ (R05707, EC 1.5.1.41). Catalysed by NAD(P)H-flavin reductase: fre (STM14_4786).
  FMN => Reduced FMN. Reduced FMN + NAD+ <=> FMN + NADH + H+ (R05705, EC 1.5.1.36, 1.5.1.41). Catalysed by flavin reductase (NADH): hpaC (STM14_1246); NAD(P)H-flavin reductase: fre.
  Dimethylallyl phosphate + Reduced FMN => Prenylated FMNH2. Dimethylallyl phosphate + Reduced FMN <=> Prenylated FMNH2 + Orthophosphate (R11225, EC 2.5.1.129). Catalysed by flavin prenyltransferase: ubiX (STM14_2903), STM14_3523.
  Riboflavin => Reduced riboflavin. Reduced riboflavin + NAD+ <=> Riboflavin + NADH + H+ (R09750, EC 1.5.1.36, 1.5.1.41). Catalysed by flavin reductase (NADH): hpaC; NAD(P)H-flavin reductase: fre.
  FAD => FADH2. FADH2 + NAD+ <=> FAD + NADH + H+ (R09748, EC 1.5.1.36). Catalysed by flavin reductase (NADH): hpaC.
  Dimethylallyl diphosphate => Dimethylallyl phosphate. Dimethylallyl diphosphate + H2O <=> Dimethylallyl phosphate + Orthophosphate (R12896, EC 3.6.1.-). Catalysed by ADP-ribose diphosphatase: nudF (STM14_3858); phosphatase NudJ: ymfB (STM14_1413).
  Prenol => Dimethylallyl phosphate. Prenol + ATP <=> Dimethylallyl phosphate + ADP (R12897, EC 2.7.1.-). Catalysed by hydroxyethylthiazole kinase: thiM (STM14_2648).

This pathway is Riboflavin metabolism - Salmonella enterica subsp. enterica serovar Typhimurium 14028S.
KEGG pathway seo00740
Class: Metabolism > Metabolism of cofactors and vitamins

## Modules complete in this genome
  Riboflavin biosynthesis, plants and bacteria, GTP => riboflavin/FMN/FAD (M00125)
